Tepidimicrobiaceae_MAG_08_testmultiplegenomes (TheMEMOLab/SalmonMicrobialGenomeAtlas_SMGA): One carbon pool by folate
Organism: an organism or community that the file does not name
9 reactions and 8 genes.
The model file names no subsystems; reactions are grouped by the subsystem or pathway that their identifiers have in BiGG, VMH, KEGG or MetaCyc, so a group may be only a fragment of its pathway.

reaction | equation | compartment | EC | gene rule | PMID
R_rxn00910: 5 methyltetrahydrofolate NADP plus oxidoreductase | NADP+ + 5-Methyltetrahydrofolate <-> H+ + NADPH + 5,10-Methylenetetrahydrofolate | cytosol | 1.5.1.20 | Tepidimicrobiaceae_MAG_08__testmultiplegenomes.RAST.CDS.913 | -
R_rxn00907: 5 10 methylenetetrahydrofolate NADP plus oxidoreductase | NADP+ + 5,10-Methylenetetrahydrofolate <-> NADPH + 5,10-Methenyltetrahydrofolate | cytosol | 1.5.1.5 | Tepidimicrobiaceae_MAG_08__testmultiplegenomes.RAST.CDS.1059 | -
R_rxn01211: 5 10 Methenyltetrahydrofolate 5 hydrolase decyclizing | H2O + 5,10-Methenyltetrahydrofolate <-> H+ + 10-Formyltetrahydrofolate | cytosol | 3.5.4.9 | Tepidimicrobiaceae_MAG_08__testmultiplegenomes.RAST.CDS.1059 | -
R_rxn01652: S Aminomethyldihydrolipoylprotein 6S tetrahydrofolate aminomethyltransferase ammonia forming | H2O + 5,10-Methenyltetrahydrofolate <-> H+ + 5-Formyltetrahydrofolate | cytosol | 2.1.2.10 | Tepidimicrobiaceae_MAG_08__testmultiplegenomes.RAST.CDS.1405 | -
R_rxn01653: 5 Formyltetrahydrofolate cyclo ligase ADP forming | ATP + 5-Formyltetrahydrofolate -> ADP + Phosphate + 5,10-Methenyltetrahydrofolate | cytosol | 6.3.3.2 | Tepidimicrobiaceae_MAG_08__testmultiplegenomes.RAST.CDS.1701 | -
R_rxn01654: 5 Formiminotetrahydrofolate ammonia lyase cyclizing | Ammonium + 5,10-Methenyltetrahydrofolate -> 2 H+ + 5-Formiminotetrahydrofolate | cytosol | 4.3.1.4 | Tepidimicrobiaceae_MAG_08__testmultiplegenomes.RAST.CDS.669 | -
R_rxn03005: R04326 | 2 H+ + 5,6,7,8-Tetrahydrofolate + N2-Formyl-N1-(5-phospho-D-ribosyl)glycinamide <-> H2O + 5,10-Methenyltetrahydrofolate + N1-(5-Phospho-D-ribosyl)glycinamide | cytosol | 2.1.2.2 | Tepidimicrobiaceae_MAG_08__testmultiplegenomes.RAST.CDS.804 | -
R_rxn14120: 5 6 7 8 tetrahydrofolate NAD plus oxidoreductase | 2 H+ + 2 NADH + Folate -> 2 NAD+ + 5,6,7,8-Tetrahydrofolate | cytosol | 1.5.1.3 | unknown gene | -
R_rxn00690: Formate tetrahydrofolate ligase ADP forming | ATP + 5,6,7,8-Tetrahydrofolate + Formate -> ADP + Phosphate + 10-Formyltetrahydrofolate | cytosol | 6.3.4.3 | Tepidimicrobiaceae_MAG_08__testmultiplegenomes.RAST.CDS.65 or Tepidimicrobiaceae_MAG_08__testmultiplegenomes.RAST.CDS.621 | -

Genes: Tepidimicrobiaceae_MAG_08__testmultiplegenomes.RAST.CDS.65, Tepidimicrobiaceae_MAG_08__testmultiplegenomes.RAST.CDS.621, Tepidimicrobiaceae_MAG_08__testmultiplegenomes.RAST.CDS.1059, Tepidimicrobiaceae_MAG_08__testmultiplegenomes.RAST.CDS.913, Tepidimicrobiaceae_MAG_08__testmultiplegenomes.RAST.CDS.1405, Tepidimicrobiaceae_MAG_08__testmultiplegenomes.RAST.CDS.1701, Tepidimicrobiaceae_MAG_08__testmultiplegenomes.RAST.CDS.669, Tepidimicrobiaceae_MAG_08__testmultiplegenomes.RAST.CDS.804